2-Oxocarboxylic acid metabolism - Tenacibaculum singaporense
KEGG pathway tsig01210
Organism: Tenacibaculum singaporense (Prokaryotes > Bacteria > Bacteroidota > Tenacibaculum)
Derived from the reference map by orthology, which does not show that the pathway is active here.
Class: Pathway map

2-Oxocarboxylic acids, also called 2-oxo acids and alpha-keto acids, are the most elementary set of metabolites that includes pyruvate (2-oxopropanoate), 2-oxobutanoate, oxaloacetate (2-oxosuccinate) and 2-oxoglutarate. This diagram illustrates the architecture of chain extension and modification reaction modules for 2-oxocarboxylic acids. The chain extension module RM001 is a tricarboxylic pathway where acetyl-CoA derived carbon is used to extend the chain length by one. The chain modification modules RM002 (including RM032) and RM033, together with a reductive amination step (RC00006 or RC00036), generate basic and branched-chain amino acids, respectively. The modification module RM030 is used in the biosynthesis of glucosinolates, a class of plant secondary metabolites, for conversion to oxime followed by addition of thio-glucose moiety. Furthermore, the chain extension from 2-oxoadipate to 2-oxosuberate is followed by coenzyme B biosynthesis in methonogenic archaea.

## Valine/isoleucine biosynthesis, pyruvate => valine / 2-oxobutanoate => isoleucine (module M00019, complete in this genome)
Step 1: Pyruvate => (S)-2-Acetolactate. (S)-2-Acetolactate + CO2 <=> 2 Pyruvate (R00226, EC 2.2.1.6). Catalysed by acetolactate synthase I/II/III large subunit: ilvB (D6T69_11125); acetolactate synthase I/III small subunit: ilvN (D6T69_11120).
Step 2: (S)-2-Acetolactate <=> 3-Hydroxy-3-methyl-2-oxobutanoic acid (R05071, EC 1.1.1.86). Catalysed by ketol-acid reductoisomerase: D6T69_11115.
Step 3: 3-Hydroxy-3-methyl-2-oxobutanoic acid => (R)-2,3-Dihydroxy-3-methylbutanoate. (R)-2,3-Dihydroxy-3-methylbutanoate + NADP+ <=> 3-Hydroxy-3-methyl-2-oxobutanoic acid + NADPH + H+ (R04440, EC 1.1.1.86). Catalysed by ketol-acid reductoisomerase: D6T69_11115.
* Alternative to steps 2-3: (S)-2-Acetolactate => (R)-2,3-Dihydroxy-3-methylbutanoate. (R)-2,3-Dihydroxy-3-methylbutanoate + NADP+ <=> (S)-2-Acetolactate + NADPH + H+ (R04439, EC 1.1.1.86). Catalysed by ketol-acid reductoisomerase: D6T69_11115.
Step 4: (R)-2,3-Dihydroxy-3-methylbutanoate => 3-Methyl-2-oxobutanoic acid. (R)-2,3-Dihydroxy-3-methylbutanoate <=> 3-Methyl-2-oxobutanoic acid + H2O (R04441, EC 4.2.1.9). Catalysed by dihydroxy-acid dehydratase: ilvD (D6T69_11130).
Step 5: 3-Methyl-2-oxobutanoic acid <=> L-Valine. L-Valine + 2-Oxoglutarate <=> 3-Methyl-2-oxobutanoic acid + L-Glutamate (R01214, EC 2.6.1.42). Catalysed by branched-chain amino acid aminotransferase: D6T69_11135, D6T69_12675, D6T69_15445.
Step 6: New starting compound: 2-Oxobutanoate => (S)-2-Aceto-2-hydroxybutanoate. Pyruvate + 2-Oxobutanoate <=> (S)-2-Aceto-2-hydroxybutanoate + CO2 (R08648, EC 2.2.1.6). Catalysed by acetolactate synthase I/II/III large subunit: ilvB; acetolactate synthase I/III small subunit: ilvN.
Step 7: (S)-2-Aceto-2-hydroxybutanoate <=> (R)-3-Hydroxy-3-methyl-2-oxopentanoate (R05069, EC 1.1.1.86). Catalysed by ketol-acid reductoisomerase: D6T69_11115.
Step 8: (R)-3-Hydroxy-3-methyl-2-oxopentanoate => (R)-2,3-Dihydroxy-3-methylpentanoate. (R)-2,3-Dihydroxy-3-methylpentanoate + NADP+ <=> (R)-3-Hydroxy-3-methyl-2-oxopentanoate + NADPH + H+ (R05068, EC 1.1.1.86). Catalysed by ketol-acid reductoisomerase: D6T69_11115.
Step 9: (R)-2,3-Dihydroxy-3-methylpentanoate => (S)-3-Methyl-2-oxopentanoic acid. (R)-2,3-Dihydroxy-3-methylpentanoate <=> (S)-3-Methyl-2-oxopentanoic acid + H2O (R05070, EC 4.2.1.9). Catalysed by dihydroxy-acid dehydratase: ilvD.
Step 10: (S)-3-Methyl-2-oxopentanoic acid <=> L-Isoleucine. L-Isoleucine + 2-Oxoglutarate <=> (S)-3-Methyl-2-oxopentanoic acid + L-Glutamate (R02199, EC 2.6.1.42). Catalysed by branched-chain amino acid aminotransferase: D6T69_11135, D6T69_12675, D6T69_15445.

## Citrate cycle, first carbon oxidation, oxaloacetate => 2-oxoglutarate (module M00010, complete in this genome)
Step 1: Oxaloacetate + Acetyl-CoA => Citrate. Citrate + CoA <=> Acetyl-CoA + H2O + Oxaloacetate (R00351, EC 2.3.3.1). Catalysed by citrate synthase: D6T69_13755.
Step 2: Citrate => Isocitrate. Citrate <=> cis-Aconitate + H2O (R01325, EC 4.2.1.3). Catalysed by aconitate hydratase: D6T69_08510; aconitate hydratase 2 / 2-methylisocitrate dehydratase: D6T69_08505. Then: Isocitrate <=> cis-Aconitate + H2O (R01900, EC 4.2.1.3). Catalysed by aconitate hydratase: D6T69_08510; aconitate hydratase 2 / 2-methylisocitrate dehydratase: D6T69_08505. Alternatively: Citrate <=> Isocitrate (R01324, EC 4.2.1.3). Catalysed by aconitate hydratase: D6T69_08510; aconitate hydratase 2 / 2-methylisocitrate dehydratase: D6T69_08505.
Step 3: Isocitrate => 2-Oxoglutarate. Isocitrate + NADP+ <=> Oxalosuccinate + NADPH + H+ (R01899, EC 1.1.1.42). Catalysed by isocitrate dehydrogenase: D6T69_07335. Then: Oxalosuccinate <=> 2-Oxoglutarate + CO2 (R00268, EC 1.1.1.42). Catalysed by isocitrate dehydrogenase: D6T69_07335. Alternatively: Isocitrate + NADP+ <=> 2-Oxoglutarate + CO2 + NADPH + H+ (R00267, EC 1.1.1.42). Catalysed by isocitrate dehydrogenase: D6T69_07335.

## Leucine biosynthesis, 2-oxoisovalerate => 2-oxoisocaproate (module M00432, complete in this genome)
Step 1: 3-Methyl-2-oxobutanoic acid + Acetyl-CoA => alpha-Isopropylmalate. alpha-Isopropylmalate + CoA <=> Acetyl-CoA + 3-Methyl-2-oxobutanoic acid + H2O (R01213, EC 2.3.3.13). Catalysed by 2-isopropylmalate synthase: D6T69_11240.
Step 2: alpha-Isopropylmalate => (2R,3S)-3-Isopropylmalate. alpha-Isopropylmalate <=> 2-Isopropylmaleate + H2O (R03968, EC 4.2.1.33). Catalysed by 3-isopropylmalate/(R)-2-methylmalate dehydratase large subunit: leuC (D6T69_11235); 3-isopropylmalate/(R)-2-methylmalate dehydratase small subunit: leuD (D6T69_11230). Then: (2R,3S)-3-Isopropylmalate <=> 2-Isopropylmaleate + H2O (R04001, EC 4.2.1.33). Catalysed by 3-isopropylmalate/(R)-2-methylmalate dehydratase large subunit: leuC; 3-isopropylmalate/(R)-2-methylmalate dehydratase small subunit: leuD.
Step 3: (2R,3S)-3-Isopropylmalate => 4-Methyl-2-oxopentanoate. (2R,3S)-3-Isopropylmalate + NAD+ <=> (2S)-2-Isopropyl-3-oxosuccinate + NADH + H+ (R04426, EC 1.1.1.85). Catalysed by 3-isopropylmalate dehydrogenase: leuB (D6T69_11225). Then: 4-Methyl-2-oxopentanoate + CO2 <=> (2S)-2-Isopropyl-3-oxosuccinate (R01652). Non-enzymatic.

## Ornithine biosynthesis, glutamate => ornithine (module M00028, partly present)
Step 1: L-Glutamate => N-Acetyl-L-glutamate. Reaction R00259. No gene is listed for this step.
Step 2: N-Acetyl-L-glutamate => N-Acetyl-L-glutamate 5-phosphate. ATP + N-Acetyl-L-glutamate <=> ADP + N-Acetyl-L-glutamate 5-phosphate (R02649, EC 2.7.2.8). Catalysed by acetylglutamate kinase: argB (D6T69_11170).
Step 3: N-Acetyl-L-glutamate 5-phosphate => N-Acetyl-L-glutamate 5-semialdehyde. N-Acetyl-L-glutamate 5-semialdehyde + Orthophosphate + NADP+ <=> N-Acetyl-L-glutamate 5-phosphate + NADPH + H+ (R03443, EC 1.2.1.38). Catalysed by N-acetyl-gamma-glutamyl-phosphate reductase: D6T69_11150.
Step 4: N-Acetyl-L-glutamate 5-semialdehyde => N-Acetylornithine. N-Acetylornithine + 2-Oxoglutarate <=> N-Acetyl-L-glutamate 5-semialdehyde + L-Glutamate (R02283, EC 2.6.1.11). Catalysed by acetylornithine/N-succinyldiaminopimelate aminotransferase: D6T69_10435, D6T69_11160.
Step 5: N-Acetylornithine => L-Ornithine. N-Acetylornithine + H2O <=> Acetate + L-Ornithine (R00669, EC 3.5.1.16). Catalysed by acetylornithine deacetylase: D6T69_11175.

## Isoleucine biosynthesis, pyruvate => 2-oxobutanoate (module M00535, partly present)
Step 1: Pyruvate => (R)-2-Methylmalate. Reaction R07399. No gene is listed for this step.
Step 2: (R)-2-Methylmalate => 2-Methylmaleate. (R)-2-Methylmalate <=> 2-Methylmaleate + H2O (R03896, EC 4.2.1.35). Catalysed by 3-isopropylmalate/(R)-2-methylmalate dehydratase large subunit: leuC; 3-isopropylmalate/(R)-2-methylmalate dehydratase small subunit: leuD.
Step 3: 2-Methylmaleate => D-erythro-3-Methylmalate. 2-Methylmaleate + H2O <=> D-erythro-3-Methylmalate (R03898, EC 4.2.1.35). Catalysed by 3-isopropylmalate/(R)-2-methylmalate dehydratase large subunit: leuC; 3-isopropylmalate/(R)-2-methylmalate dehydratase small subunit: leuD.
Step 4: D-erythro-3-Methylmalate => 2-Oxobutanoate. 2-Oxobutanoate + CO2 + NADH + H+ <=> D-erythro-3-Methylmalate + NAD+ (R00994, EC 1.1.1.85). Catalysed by 3-isopropylmalate dehydrogenase: leuB.

## Further reactions
* L-Aspartate => 4-Phospho-L-aspartate. ATP + L-Aspartate <=> ADP + 4-Phospho-L-aspartate (R00480, EC 2.7.2.4). Catalysed by aspartate kinase: D6T69_03495.
* 4-Phospho-L-aspartate => L-Aspartate 4-semialdehyde. L-Aspartate 4-semialdehyde + Orthophosphate + NADP+ <=> 4-Phospho-L-aspartate + NADPH + H+ (R02291, EC 1.2.1.11). Catalysed by aspartate-semialdehyde dehydrogenase: D6T69_01995.
* Links 2-Oxoglutarate + L-Phenylalanine and L-Glutamate + Phenylpyruvate. L-Phenylalanine + 2-Oxoglutarate <=> Phenylpyruvate + L-Glutamate (R00694, EC 2.6.1.1). Catalysed by aspartate aminotransferase: D6T69_04025, D6T69_08165.
* Links 2-Oxoglutarate + L-Tyrosine and L-Glutamate + 3-(4-Hydroxyphenyl)pyruvate. L-Tyrosine + 2-Oxoglutarate <=> 3-(4-Hydroxyphenyl)pyruvate + L-Glutamate (R00734, EC 2.6.1.1). Catalysed by aspartate aminotransferase: D6T69_04025, D6T69_08165.
* 2-Oxoglutarate => Succinyl-CoA. 2-Oxoglutarate + CoA + NAD+ <=> Succinyl-CoA + CO2 + NADH + H+ (R08549, EC 1.2.1.105). Catalysed by 2-oxoglutarate dehydrogenase E1 component: D6T69_01070; dihydrolipoyl dehydrogenase: lpdA (D6T69_11305), lpdA (D6T69_15140); 2-oxoglutarate dehydrogenase E2 component (dihydrolipoamide succinyltransferase): odhB (D6T69_01065), D6T69_07455.
* 2-Oxoadipate => Glutaryl-CoA. 2-Oxoadipate + CoA + NAD+ <=> Glutaryl-CoA + CO2 + NADH + H+ (R01933, EC 1.2.1.-). Catalysed by dihydrolipoyl dehydrogenase: lpdA; 2-oxoglutarate dehydrogenase E2 component (dihydrolipoamide succinyltransferase): odhB, D6T69_07455.
* Pyruvate => Acetyl-CoA. Pyruvate + CoA + NAD+ <=> Acetyl-CoA + CO2 + NADH + H+ (R00209, EC 1.2.1.104). Catalysed by pyruvate dehydrogenase E1 component subunit alpha: pdhA (D6T69_13175); pyruvate dehydrogenase E1 component subunit beta: D6T69_04505; dihydrolipoyl dehydrogenase: lpdA; pyruvate dehydrogenase E2 component (dihydrolipoyllysine-residue acetyltransferase): D6T69_13180.
* 3-Methyl-2-oxobutanoic acid => 2-Methylpropanoyl-CoA. 3-Methyl-2-oxobutanoic acid + CoA + NAD+ <=> 2-Methylpropanoyl-CoA + CO2 + NADH + H+ (R01210, EC 1.2.1.25). Catalysed by dihydrolipoyl dehydrogenase: lpdA.
* 2-Oxobutanoate <=> (S)-2-Aminobutanoate. (S)-2-Aminobutanoate + 2-Oxoglutarate <=> 2-Oxobutanoate + L-Glutamate (R10991, EC 2.6.1.42). Catalysed by branched-chain amino acid aminotransferase: D6T69_11135, D6T69_12675, D6T69_15445.
* (S)-3-Methyl-2-oxopentanoic acid => (S)-2-Methylbutanoyl-CoA. (S)-3-Methyl-2-oxopentanoic acid + CoA + NAD+ <=> (S)-2-Methylbutanoyl-CoA + CO2 + NADH + H+ (R03171, EC 1.2.1.25). Catalysed by dihydrolipoyl dehydrogenase: lpdA.
* Oxaloacetate <=> L-Aspartate. L-Aspartate + 2-Oxoglutarate <=> Oxaloacetate + L-Glutamate (R00355, EC 2.6.1.1). Catalysed by aspartate aminotransferase: D6T69_04025, D6T69_08165.
* alpha-Isopropylmalate => (2R,3S)-3-Isopropylmalate. (2R,3S)-3-Isopropylmalate <=> alpha-Isopropylmalate (R10170, EC 4.2.1.33). Catalysed by 3-isopropylmalate/(R)-2-methylmalate dehydratase large subunit: leuC; 3-isopropylmalate/(R)-2-methylmalate dehydratase small subunit: leuD.
* (2R,3S)-3-Isopropylmalate => 4-Methyl-2-oxopentanoate. (2R,3S)-3-Isopropylmalate + NAD+ <=> 4-Methyl-2-oxopentanoate + CO2 + NADH + H+ (R10052, EC 1.1.1.85). Catalysed by 3-isopropylmalate dehydrogenase: leuB.
* 4-Methyl-2-oxopentanoate <=> L-Leucine. L-Leucine + 2-Oxoglutarate <=> 4-Methyl-2-oxopentanoate + L-Glutamate (R01090, EC 2.6.1.42). Catalysed by branched-chain amino acid aminotransferase: D6T69_11135, D6T69_12675, D6T69_15445.
* 4-Methyl-2-oxopentanoate => 3-Methylbutanoyl-CoA. 4-Methyl-2-oxopentanoate + CoA + NAD+ <=> 3-Methylbutanoyl-CoA + CO2 + NADH + H+ (R01651, EC 1.2.1.25). Catalysed by dihydrolipoyl dehydrogenase: lpdA.
* 2-(2'-Methylthio)ethylmalic acid <=> 3-(2'-Methylthio)ethylmalic acid (R08620, EC 4.2.1.170). Catalysed by 3-isopropylmalate/(R)-2-methylmalate dehydratase large subunit: leuC.
* Links 2-Oxo-5-methylthiopentanoic acid and Homomethionine. 2-Oxo-5-methylthiopentanoic acid + L-Amino acid <=> Homomethionine + 2-Oxo acid (R08622, EC 2.6.1.-). Catalysed by branched-chain amino acid aminotransferase: D6T69_11135, D6T69_12675, D6T69_15445.
* 2-(3'-Methylthio)propylmalic acid <=> 3-(3'-Methylthio)propylmalic acid (R08624, EC 4.2.1.170). Catalysed by 3-isopropylmalate/(R)-2-methylmalate dehydratase large subunit: leuC.
* Links 2-Oxo-6-methylthiohexanoic acid and Dihomomethionine. 2-Oxo-6-methylthiohexanoic acid + L-Amino acid <=> Dihomomethionine + 2-Oxo acid (R08626, EC 2.6.1.-). Catalysed by branched-chain amino acid aminotransferase: D6T69_11135, D6T69_12675, D6T69_15445.
* 2-(4'-Methylthio)butylmalic acid <=> 3-(4'-Methylthio)butylmalic acid (R08628, EC 4.2.1.170). Catalysed by 3-isopropylmalate/(R)-2-methylmalate dehydratase large subunit: leuC.
* 2-(5'-Methylthio)pentylmalic acid <=> 3-(5'-Methylthio)pentylmalic acid (R08634, EC 4.2.1.170). Catalysed by 3-isopropylmalate/(R)-2-methylmalate dehydratase large subunit: leuC.
* 2-(6'-Methylthio)hexylmalic acid <=> 3-(6'-Methylthio)hexylmalic acid (R08641, EC 4.2.1.170). Catalysed by 3-isopropylmalate/(R)-2-methylmalate dehydratase large subunit: leuC.
* 2-(7'-Methylthio)heptylmalic acid <=> 3-(7'-Methylthio)heptylmalic acid (R08645, EC 4.2.1.170). Catalysed by 3-isopropylmalate/(R)-2-methylmalate dehydratase large subunit: leuC.

## Modules complete in this genome
* Valine/isoleucine biosynthesis, pyruvate => valine / 2-oxobutanoate => isoleucine (M00019)
* Citrate cycle, first carbon oxidation, oxaloacetate => 2-oxoglutarate (M00010)
* Citrate cycle, second carbon oxidation, 2-oxoglutarate => oxaloacetate (M00011)
* Leucine biosynthesis, 2-oxoisovalerate => 2-oxoisocaproate (M00432)
* Pyruvate oxidation, pyruvate => acetyl-CoA (M00307)
